A KEGG organism pathway
Organism: Vibrio sp. B1Z05 (Prokaryotes > Bacteria > other Gammaproteobacteria > Vibrio)
Genes are placed on KEGG's reference pathway by orthology. The organism may not use every step.
Only part of this genome's gene assignments is listed here.

Interactions and regulation (reference wiring, genes placed by orthology)
* Key: -> activation, -| inhibition, => induced expression, =| repressed expression, --- binding, -+- dissociation, ..> indirect effect, -/- lost interaction, ... state change.
* Orthophosphate is linked to pstC (relation type not given)
* L-Arginine is linked to the complex of artM + QV280_07440 [artI] (relation type not given)
* Lipopolysaccharide is linked to lptB (relation type not given)
* Heme is linked to ccmB (relation type not given)
* Maltose/Maltodextrin is linked to malE (relation type not given)
* D-Methionine is linked to metN (relation type not given)
* Oligopeptide is linked to oppF (relation type not given)
* Phospholipid is linked to the complex of mlaF + mlaE (relation type not given)

Genes
* pstC (QV280_14145): phosphate transport system permease protein [K02037]
* mlaF (QV280_01760): phospholipid/cholesterol/gamma-HCH transport system ATP-binding protein [K02065]
* mlaE (QV280_01765): phospholipid/cholesterol/gamma-HCH transport system permease protein [K02066]
* metN (QV280_03030): D-methionine transport system ATP-binding protein [K02071]
* ccmB (QV280_08290): heme exporter protein B [K02194]
* lptB (QV280_01730): lipopolysaccharide export system ATP-binding protein [K06861; EC 7.5.2.5]
* ftsE (QV280_12385): cell division transport system ATP-binding protein [K09812]
* QV280_07440: arginine ABC transporter substrate-binding protein [K09997]
* artM (QV280_07450): arginine transport system permease protein [K09998]
* malE (QV280_14195): maltose/maltodextrin transport system substrate-binding protein [K10108]
* oppF (QV280_04210): oligopeptide transport system ATP-binding protein [K10823]

The pathway described above: ABC transporters - Vibrio sp. B1Z05
KEGG pathway viq02010
Class: Environmental Information Processing > Membrane transport
